AGORA2 Streptococcus mutans G123: Phenylalanine metabolism
Organism: Streptococcus mutans G123
13 reactions and 19 genes.

- D-Erythrose 4-phosphate + Water + Phosphoenolpyruvate => 2-Dehydro-3-deoxy-D-arabino-heptonate 7-phosphate + hydrogenphosphate in the cytosol. 3-deoxy-D-arabino-heptulosonate 7-phosphate synthetase (EC 4.1.2.15), no gene assigned. MetaNetX MNXR1486.
- 2-Dehydro-3-deoxy-D-arabino-heptonate 7-phosphate => 3-Dehydroquinate + hydrogenphosphate in the cytosol. 3-dehydroquinate synthase (EC 4.2.3.4), encoded by WP_002274487.1 or SMU61_RS03415. MetaNetX MNXR1594.
- 3-Dehydroquinate => 3-Dehydroshikimate + Water in the cytosol. 3-dehydroquinate dehydratase, irreversible (EC 4.2.1.10), encoded by SMU61_RS03405. MetaNetX MNXR55233.
- 3-Dehydroshikimate + proton + Nicotinamide adenine dinucleotide phosphate - reduced <=> Nicotinamide adenine dinucleotide phosphate + Shikimate in the cytosol. shikimate dehydrogenase (EC 1.1.1.25), encoded by SMU61_RS03410 or WP_002277561.1. MetaNetX MNXR55917.
- ATP + Shikimate => ADP + proton + Shikimate 5-phosphate in the cytosol. shikimate kinase (EC 2.7.1.71), encoded by 857134.3.1236_1.peg. MetaNetX MNXR4842.
- Phosphoenolpyruvate + Shikimate 5-phosphate <=> 5-O-(1-Carboxyvinyl)-3-phosphoshikimate + hydrogenphosphate in the cytosol. 3-phosphoshikimate 1-carboxyvinyltransferase (EC 2.5.1.19), encoded by 857134.3.1237_6.peg. MetaNetX MNXR4464.
- 5-O-(1-Carboxyvinyl)-3-phosphoshikimate => chorismate + hydrogenphosphate in the cytosol. chorismate synthase (EC 4.2.3.5), encoded by 857134.3.1240_9.peg. MetaNetX MNXR1160.
- chorismate => Prephenate in the cytosol. chorismate mutase (EC 5.4.99.5), encoded by 857134.3.105_10.peg or 857134.3.654_10.peg. MetaNetX MNXR1159.
- L-Arogenate + Oxaloacetate <=> L-aspartate + Prephenate in the cytosol. L-arogenate:2-oxoglutarate aminotransferase (EC 2.6.1.57), encoded by 857134.3.1162_18.peg or 857134.3.1386_21.peg or 857134.3.1853_21.peg or 857134.3.639_20.peg or 857134.3.930_21.peg. MetaNetX MNXR8691.
- proton + Prephenate => Carbon dioxide + Water + keto-phenylpyruvate in the cytosol. prephenate dehydratase (EC 4.2.1.51), encoded by 857134.3.1235_13.peg. MetaNetX MNXR4404.
- 2-Oxoglutarate + L-phenylalanine <=> L-glutamate + keto-phenylpyruvate in the cytosol. Phenylalanine Transaminase (EC 2.6.1.1, 2.6.1.42, 2.6.1.5, 2.6.1.57, 2.6.1.58, 2.6.1.9), encoded by 857134.3.1162_18.peg or 857134.3.1386_21.peg or 857134.3.1853_21.peg or 857134.3.639_20.peg or 857134.3.930_21.peg. Rhea 25155; KEGG R00694; MetaNetX MNXR102631.
- 2 L-dopa + 2 2-Oxoglutarate <=> 2 3-(4-hydroxyphenyl)pyruvate + 2 L-glutamate + O2 in the cytosol. 3,4-Dihydroxy-L-phenylalanine:2-oxoglutarate aminotransferase, encoded by WP_002283322.1.
- proton + L-phenylalanine => Carbon dioxide + 2-phenylethanamine in the cytosol. L-Phenylalanine Carboxy-Lyase (EC 4.1.1.28, 4.1.1.53), encoded by WP_002277882.1 or SMU61_RS04560. Rhea 19720; KEGG R00699; MetaNetX MNXR102650.